GintestinalisAssemblageBGS_B (maureencarey/paradigm): Methionine Metabolism
Organism: an organism or community that the file does not name
5 reactions and 6 genes.
The model file names no subsystems; reactions are grouped by the subsystem or pathway that their identifiers have in BiGG, VMH, KEGG or MetaCyc, so a group may be only a fragment of its pathway.

1. L-methionine-R-sulfoxide reductase (METSOXR2), EC 1.8.4.14, 1.8.4.13, 1.8.4.11
   L-methionine-R-sulfoxide + Reduced thioredoxin => H2O + L-Methionine + Oxidized thioredoxin  (cytosol)
   Genes: GSB_150657-t26_1-p1 or GSB_152242-t26_1-p1

2. Methionine adenosyltransferase (METAT), EC 2.5.1.6
   ATP + H2O + L-Methionine => S-Adenosyl-L-methionine + Phosphate + Diphosphate  (cytosol)
   Genes: GSB_5659-t26_1-p1

3. Diphthine synthase (DIPS), EC 2.1.1.98
   S-Adenosyl-L-methionine + 2 3 Carboxy 3 aminopropyl L histidine => S-Adenosyl-L-homocysteine + 2 3 Carboxy 3 methylammonio propyl L histidine + H+  (cytosol)
   Genes: GSB_28666-t26_1-p1

4. S-adenosylhomocysteine nucleosidase (AHCYSNS), EC 3.2.2.9
   S-Adenosyl-L-homocysteine + H2O => Adenine + S-Ribosyl-L-homocysteine  (cytosol)
   Genes: GSB_152529-t26_1-p1 or GSB_4059-t26_1-p1

5. L-methionine-S-oxide reductase (METSOXR1), EC 1.8.4.14, 1.8.4.13, 1.8.4.11
   L-Methionine Sulfoxide + Reduced thioredoxin => H2O + L-Methionine + Oxidized thioredoxin  (cytosol)
   Genes: GSB_152242-t26_1-p1